iGC535_HighFructose (cristalzucsd/Nitrosomonaseuropaea): Exchange and demand reactions
Organism: an organism or community that the file does not name
109 reactions.

Boundary reactions, extracellular space, leaves the system: Bicarbonate; Acetate; D-Alanine; D-Alanyl-D-alanine; Allantoin; L-Arabinose; L-Arginine; L-Asparagine; L-Aspartate; R R 2 3 Butanediol; Biotin; Butanol; Butyrate (n-C4:0); L-Citrulline; Carbon monoxide; CO2; Cytosine; L-Cysteine; Ethanol; Folate; Formate; D-Galactose; D-Galactonate; D-Galacturonate; D-Glucose; D-Gluconate; D-Glucuronate; L-Glutamine; L-Glutamate; Glycine; Glycine betaine; Glycerol; Hydrogen; L-Histidine; L-Isoleucine; D-Lactate; L-Lactate; L-Leucine; L-Lysine; Maltose; Maltohexaose; Maltotriose; D-Mannose; L-Methionine; Two linked disacharide tetrapeptide and tripeptide murein units (uncrosslinked, middle of chain); Two linked disacharide tetrapeptide murein units (uncrosslinked, middle of chain); Two disacharide linked murein units, tetrapeptide corsslinked tetrapeptide (A2pm->D-ala) (middle of chain); Three disacharide linked murein units (tetrapeptide crosslinked tetrapeptide (A2pm->D-ala) & tetrapeptide corsslinked tetrapeptide (A2pm->D-ala)) (middle of chain); Two linked disacharide pentapeptide and tripeptide murein units (uncrosslinked, middle of chain); Two linked disacharide pentapeptide and tetrapeptide murein units (uncrosslinked, middle of chain); Two linked disacharide pentapeptide murein units (uncrosslinked, middle of chain); Three linked disacharide pentapeptide murein units (uncrosslinked, middle of chain); Two disacharide linked murein units, pentapeptide corsslinked tripeptide (A2pm->A2pm) (middle of chain); Two disacharide linked murein units, pentapeptide crosslinked tetrapeptide (A2pm->D-ala) (middle of chain); Three disacharide linked murein units (pentapeptide crosslinked tetrapeptide (A2pm->D-ala) tetrapeptide corsslinked tetrapeptide (A2pm->D-ala)) (middle of chain); Nitrite; Nitrate; L-Proline; Putrescine; Pyridoxine; Pyruvate; D-Ribose; Riboflavin; L-Rhamnose; D-Serine; L-Serine; Spermidine; Taurine; Thiamin; L-Tryptophan; Undecaprenyl-diphospho-N-acetylmuramoyl-(N-acetylglucosamine)-L-ala-D-glu-meso-2,6-diaminopimeloyl-D-ala-D-ala; Undecaprenyl diphosphate; Undecaprenyl phosphate; Uracil; L-Valine; Xanthine; D-Xylose; Methanol; Methane; Benzene; Phenol; Hydroquinone; Toluene; Benzaldehyde; Chlorobenzene; 4-Chlorophenol; Naphthalene; 2-Naphtol; 1-Naphtol; Nitric oxide; Nitrous oxide.
Boundary reactions, extracellular space, both ways: O2; Calcium; Chloride; Co2+; Copper; Fe2+; D-Fructose; H+; H2O; Potassium; Magnesium; Manganese; Molybdate; Sodium; Ammonium; Phosphate; Sulfate; Zinc.